filtered-Reactions.tbl (DriesClose/Validation-PaRMMoSaHN): fatty acid biosynthesis initiation (type I)
Organism: an organism or community that the file does not name
35 reactions and 7 genes.

reaction | equation | compartment | EC | gene rule | PMID
Acetyl-CoA:carbon-dioxide ligase (ADP-forming) | ATP + Acetyl-CoA + H2CO3 -> Phosphate + H+ + ADP + Malonyl-CoA | cytosol | 6.4.1.2 | BCPNCO_18215 | -
Malonyl-CoA:[acyl-carrier-protein] S-malonyltransferase | Malonyl-CoA + ACP -> CoA + Malonyl-acyl-carrierprotein- | cytosol | 2.3.1.39 | BCPNCO_18245 | -
Octanoyl-[acyl-carrier protein]:malonyl-[acyl-carrier-protein] C-acyltransferase (decarboxylating) | H+ + Octanoyl-ACP + Malonyl-acyl-carrierprotein- -> CO2 + 3-oxodecanoyl-acp + ACP | cytosol | 2.3.1.179, 2.3.1.41 | BCPNCO_10345 or BCPNCO_18235 or BCPNCO_18245 or BCPNCO_18260 or BCPNCO_19560 | -
(3R)-3-Hydroxydecanoyl-[acyl-carrier-protein]:NADP+ oxidoreductase | H+ + NADPH + 3-oxodecanoyl-acp -> NADP + (R)-3-Hydroxydecanoyl-[acyl-carrier protein] | cytosol | 2.3.1.86 | BCPNCO_18245 | -
(3R)-3-Hydroxybutanoyl-[acyl-carrier-protein] hydro-lyase | (R)-3-Hydroxydecanoyl-[acyl-carrier protein] <-> H2O + (2E)-Decenoyl-[acp] | cytosol | 2.3.1.86 | BCPNCO_18245 | -
Decanoyl-[acyl-carrier protein]:malonyl-CoA C-acyltransferase(decarboxylating, oxoacyl- and enoyl-reducing) | H+ + NADH + (2E)-Decenoyl-[acp] -> NAD + Decanoyl-ACP | cytosol | 1.3.1.9 | BCPNCO_18245 or BCPNCO_18250 | -
Decanoyl-[acyl-carrier protein]:malonyl-[acyl-carrier-protein] C-acyltransferase (decarboxylating) | H+ + Decanoyl-ACP + Malonyl-acyl-carrierprotein- -> CO2 + 3-oxododecanoyl-acp + ACP | cytosol | 2.3.1.179, 2.3.1.41 | BCPNCO_10345 or BCPNCO_18235 or BCPNCO_18245 or BCPNCO_18260 or BCPNCO_19560 | -
(3R)-3-Hydroxydodecanoyl-[acyl-carrier-protein]:NADP+ oxidoreductase | NADP + D-3-Hydroxydodecanoyl-[acp] <-> H+ + NADPH + 3-oxododecanoyl-acp | cytosol | 2.3.1.86 | BCPNCO_18245 | -
acetyl-CoA:[acyl-carrier-protein] S-acetyltransferase | Acetyl-CoA + ACP <-> CoA + Acetyl-ACP | cytosol | 2.3.1.180 | BCPNCO_18245 or BCPNCO_18260 | -
Acyl-[acyl-carrier-protein]:malonyl-[acyl-carrier-protein] C-acyltransferase (decarboxylating) | H+ + Malonyl-acyl-carrierprotein- + Acetyl-ACP -> CO2 + Acetoacetyl-ACP + ACP | cytosol | 2.3.1.179, 2.3.1.41 | BCPNCO_10345 or BCPNCO_18235 or BCPNCO_18245 or BCPNCO_18260 or BCPNCO_19560 | -
(3R)-3-Hydroxybutanoyl-[acyl-carrier protein]:NADP+ oxidoreductase | NADP + (R)-3-Hydroxybutanoyl-[acyl-carrier protein] <-> H+ + NADPH + Acetoacetyl-ACP | cytosol | 2.3.1.86 | BCPNCO_18245 | -
Decanoyl-[acyl-carrier protein]:malonyl-CoA C-acyltransferase(decarboxylating, oxoacyl- and enoyl-reducing and thioester-hydrolysing) | H+ + NADPH + (2E)-Decenoyl-[acp] -> NADP + Decanoyl-ACP | cytosol | 2.3.1.86, 2.3.1.85 | BCPNCO_18245 | -
Tetradecanoyl-[acyl-carrier protein]:malonyl-[acyl-carrier-protein] C-acyltransferase (decarboxylating) | H+ + Myristoyl-ACP + Malonyl-acyl-carrierprotein- -> CO2 + 3-oxohexadecanoyl-acp + ACP | cytosol | 2.3.1.179, 2.3.1.41 | BCPNCO_10345 or BCPNCO_18235 or BCPNCO_18245 or BCPNCO_18260 or BCPNCO_19560 | -
(3R)-3-Hydroxypalmitoyl-[acyl-carrier-protein]:NADP+ oxidoreductase | NADP + R-3-hydroxypalmitoyl-acyl-carrierprotein- <-> H+ + NADPH + 3-oxohexadecanoyl-acp | cytosol | 2.3.1.86 | BCPNCO_18245 | -
dodecanoyl-[acyl-carrier-protein]:malonyl-[acyl-carrier-protein] C-acyltransferase (decarboxylating) | H+ + Dodecanoyl-ACP + Malonyl-acyl-carrierprotein- -> CO2 + 3-oxotetradecanoyl-acp + ACP | cytosol | 2.3.1.179, 2.3.1.41 | BCPNCO_10345 or BCPNCO_18235 or BCPNCO_18245 or BCPNCO_18260 or BCPNCO_19560 | -
(3R)-3-Hydroxytetradecanoyl-[acyl-carrier-protein]:NADP+ oxidoreductase | NADP + HMA <-> H+ + NADPH + 3-oxotetradecanoyl-acp | cytosol | 2.3.1.86 | BCPNCO_18245 | -
butyryl-[acyl-carrier protein]:malonyl-[acyl-carrier-protein] C-acyltransferase (decarboxylating) | H+ + Butyryl-ACP + Malonyl-acyl-carrierprotein- -> CO2 + 3-Oxohexanoyl-[acp] + ACP | cytosol | 2.3.1.179, 2.3.1.41 | BCPNCO_10345 or BCPNCO_18235 or BCPNCO_18245 or BCPNCO_18260 or BCPNCO_19560 | -
(3R)-3-Hydroxyhexanoyl-[acyl-carrier-protein]:NADP+ oxidoreductase | NADP + D-3-Hydroxyhexanoyl-[acp] <-> H+ + NADPH + 3-Oxohexanoyl-[acp] | cytosol | 2.3.1.86 | BCPNCO_18245 | -
hexanoyl-[acyl-carrier protein]:malonyl-[acyl-carrier-protein] C-acyltransferase (decarboxylating) | H+ + Hexanoyl-ACP + Malonyl-acyl-carrierprotein- -> CO2 + 3-oxooctanoyl-acp + ACP | cytosol | 2.3.1.179, 2.3.1.41 | BCPNCO_10345 or BCPNCO_18235 or BCPNCO_18245 or BCPNCO_18260 or BCPNCO_19560 | -
(3R)-3-Hydroxyoctanoyl-[acyl-carrier-protein]:NADP+ oxidoreductase | NADP + (R)-3-Hydroxyoctanoyl-[acyl-carrier protein] <-> H+ + NADPH + 3-oxooctanoyl-acp | cytosol | 2.3.1.86 | BCPNCO_18245 | -
Butyryl-[acyl-carrier protein]:malonyl-CoA C-acyltransferase(decarboxylating, oxoacyl- and enoyl-reducing) | H+ + NADH + But-2-enoyl-[acyl-carrier protein] -> NAD + Butyryl-ACP | cytosol | 1.3.1.9 | BCPNCO_18245 or BCPNCO_18250 | -
Dodecanoyl-[acyl-carrier protein]:malonyl-CoA C-acyltransferase(decarboxylating, oxoacyl- and enoyl-reducing) | H+ + NADH + (2E)-Dodecenoyl-[acp] -> NAD + Dodecanoyl-ACP | cytosol | 1.3.1.9 | BCPNCO_18245 or BCPNCO_18250 | -
(3R)-3-Hydroxybutanoyl-[acyl-carrier-protein] hydro-lyase | D-3-Hydroxyhexanoyl-[acp] <-> H2O + (2E)-Hexenoyl-[acp] | cytosol | 2.3.1.86 | BCPNCO_18245 | -
Hexanoyl-[acyl-carrier protein]:malonyl-CoA C-acyltransferase(decarboxylating, oxoacyl- and enoyl-reducing) | H+ + NADH + (2E)-Hexenoyl-[acp] -> NAD + Hexanoyl-ACP | cytosol | 1.3.1.9 | BCPNCO_18245 or BCPNCO_18250 | -
Hexanoyl-[acyl-carrier protein]:oxoacyl- and enoyl-reducing and thioester-hydrolysing) | H+ + NADPH + (2E)-Hexenoyl-[acp] -> NADP + Hexanoyl-ACP | cytosol | 2.3.1.86, 2.3.1.85 | BCPNCO_18245 or BCPNCO_18250 | -
(3R)-3-Hydroxypalmitoyl-[acyl-carrier-protein] hydro-lyase | R-3-hydroxypalmitoyl-acyl-carrierprotein- <-> H2O + (2E)-Hexadecenoyl-[acp] | cytosol | 2.3.1.86 | BCPNCO_18245 | -
Hexadecanoyl-[acyl-carrier protein]:malonyl-CoA C-acyltransferase(decarboxylating, oxoacyl- and enoyl-reducing) | H+ + NADH + (2E)-Hexadecenoyl-[acp] -> NAD + hexadecanoyl-acp | cytosol | 1.3.1.9 | BCPNCO_18245 or BCPNCO_18250 | -
Hexadecanoyl-[acyl-carrier protein:malonyl-CoA C-acyltransferase(decarboxylating, oxoacyl- and enoyl-reducing and thioester-hydrolysing) | H+ + NADPH + (2E)-Hexadecenoyl-[acp] -> NADP + hexadecanoyl-acp | cytosol | 2.3.1.86, 2.3.1.85 | BCPNCO_18245 | -
(3R)-3-Hydroxybutanoyl-[acyl-carrier-protein] hydro-lyase | (R)-3-Hydroxyoctanoyl-[acyl-carrier protein] -> H2O + (2E)-Octenoyl-[acp] | cytosol | 2.3.1.86 | BCPNCO_18245 | -
Octanoyl-[acyl-carrier protein]:malonyl-CoA C-acyltransferase(decarboxylating, oxoacyl- and enoyl-reducing) | H+ + NADH + (2E)-Octenoyl-[acp] -> NAD + Octanoyl-ACP | cytosol | 1.3.1.9 | BCPNCO_18245 or BCPNCO_18250 | -
Octanoyl-[acyl-carrier protein]:malonyl-CoA C-acyltransferase(decarboxylating, oxoacyl- and enoyl-reducing and thioester-hydrolysing) | H+ + NADPH + (2E)-Octenoyl-[acp] -> NADP + Octanoyl-ACP | cytosol | 2.3.1.86, 2.3.1.85 | BCPNCO_18245 or BCPNCO_18250 | -
(3R)-3-Hydroxypalmitoyl-[acyl-carrier-protein] hydro-lyase | HMA <-> H2O + (2E)-Tetradecenoyl-[acp] | cytosol | 2.3.1.86 | BCPNCO_18245 | -
Tetradecanoyl-[acyl-carrier protein]:malonyl-CoA C-acyltransferase(decarboxylating, oxoacyl- and enoyl-reducing) | H+ + NADH + (2E)-Tetradecenoyl-[acp] -> NAD + Myristoyl-ACP | cytosol | 1.3.1.9 | BCPNCO_18245 or BCPNCO_18250 | -
Tetradecanoyl-[acyl-carrier protein]:malonyl-CoA C-acyltransferase(decarboxylating, oxoacyl- and enoyl-reducing and thioester-hydrolysing) | H+ + NADPH + (2E)-Tetradecenoyl-[acp] -> NADP + Myristoyl-ACP | cytosol | 2.3.1.86, 2.3.1.85 | BCPNCO_18245 | -
Dodecanoyl-[acyl-carrier protein]: malonyl-CoA C-acyltransferase(decarboxylating, oxoacyl- and enoyl-reducing and thioester-hydrolysing) | H+ + NADPH + (2E)-Dodecenoyl-[acp] -> NADP + Dodecanoyl-ACP | cytosol | 2.3.1.86, 2.3.1.85 | BCPNCO_18245 or BCPNCO_18250 | -